One subsystem of Path2Models BMID000000141500, a genome-scale metabolic model of Enterobacter cloacae (strain SCF1): 33 reactions and 69 genes.
The model assigns no subsystems; reactions are grouped by the KEGG pathway of their KEGG reaction, so a group may be only a fragment of its pathway. Arrows are two-way because the pipeline did not curate directions.

- H2O + L-glutamine zwitterion + 5-phosphoribosyl diphosphate <-> diphosphate(3-) + 5-phosphonato-D-ribosylaminium(1-) + L-glutamate in the intracellular. 5-phosphoribosylamine:diphosphate phospho-alpha-D-ribosyltransferase (glutamate-amidating) (EC 2.4.2.14), encoded by Entcl_1413 or MetaCyc_GH9V_1448_MONOMER.
- H2O + 2 ATP + L-glutamine zwitterion + bicarbonate <-> 2 H(+) + carbamoyl phosphate(2-) + 2 ADP + L-glutamate + phosphate in the intracellular. hydrogen-carbonate:L-glutamine amido-ligase (ADP-forming, carbamate-phosphorylating) (EC 6.3.5.5), encoded by Entcl_3684 or Entcl_3685 or MetaCyc_GH9V_3758_MONOMER or MetaCyc_GH9V_3759_MONOMER.
- H(+) + N-carbamoyl-L-aspartate(2-) + phosphate <-> carbamoyl phosphate(2-) + L-aspartate(1-) in the intracellular. carbamoyl-phosphate:L-aspartate carbamoyltransferase (EC 2.1.3.2), encoded by Entcl_3905 or Entcl_3906 or MetaCyc_GH9V_3984_MONOMER or MetaCyc_GH9V_3983_MONOMER.
- H(+) + IMP(2-) + L-aspartate(1-) + GTP <-> 2 H(+) + GDP(2-) + N(6)-(1,2-dicarboxylatoethyl)-AMP(4-) + phosphate in the intracellular. IMP:L-aspartate ligase (GDP-forming) (EC 6.3.4.4), encoded by Entcl_3981 or MetaCyc_GH9V_4059_MONOMER.
- AMP + fumarate(2-) <-> N(6)-(1,2-dicarboxylatoethyl)-AMP(4-) in the intracellular. N6-(1,2-dicarboxyethyl)AMP AMP-lyase (fumarate-forming) (EC 4.3.2.2), encoded by Entcl_2031 or Entcl_2663 or MetaCyc_GH9V_2075_MONOMER or MetaCyc_GH9V_2712_MONOMER.
- H(+) + diphosphate(3-) + AMP + L-asparagine zwitterion <-> NH4(+) + ATP + L-aspartate(1-) in the intracellular. L-aspartate:ammonia ligase (AMP-forming) (EC 6.3.1.1, 6.3.5.4), encoded by Entcl_4409 or Entcl_0799 or Entcl_2611 or Entcl_3141 or MetaCyc_GH9V_3198_MONOMER or MetaCyc_GH9V_4518_MONOMER.
- H2O + ATP + L-glutamine zwitterion + L-aspartate(1-) <-> H(+) + diphosphate(3-) + AMP + L-asparagine zwitterion + L-glutamate in the intracellular. L-aspartate:L-glutamine amido-ligase (AMP-forming) (EC 6.3.5.4), encoded by Entcl_3141 or Entcl_0799 or Entcl_2611 or Entcl_4409 or Entcl_0484 or Entcl_0485 or MetaCyc_GH9V_3198_MONOMER.
- NH4(+) + L-aspartate(1-) <-> L-asparagine zwitterion + H2O in the intracellular. L-Asparagine amidohydrolase (EC 3.5.1.1, 3.5.1.38, 3.5.5.4), encoded by Entcl_0799 or Entcl_2611 or Entcl_3141 or Entcl_4409 or MetaCyc_GH9V_812_MONOMER.
- oxaloacetate + L-glutamate <-> 2-oxoglutarate + L-aspartate(1-) in the intracellular. L-Aspartate:2-oxoglutarate aminotransferase (EC 2.6.1.1), encoded by Entcl_2857 or Entcl_1439 or MetaCyc_GH9V_2909_MONOMER.
- pyruvate + L-glutamate <-> 2-oxoglutarate + L-alanine zwitterion in the intracellular. L-Alanine:2-oxoglutarate aminotransferase (EC 2.6.1.2), encoded by Entcl_1439 or Entcl_2857.
- H(+) + 2-oxoglutarate + L-glutamine zwitterion + NADPH <-> NADP(+) + 2 L-glutamate in the intracellular. L-Glutamate:NADP+ oxidoreductase (transaminating) (EC 1.4.1.13), encoded by Entcl_0484 or Entcl_0485 or Entcl_2279 or Entcl_2600 or Entcl_2857 or Entcl_3141 or MetaCyc_GH9V_492_MONOMER or MetaCyc_GH9V_2851_MONOMER.
- H(+) + NADH(2-) + 2-oxoglutarate + L-glutamine zwitterion <-> NAD(+) + 2 L-glutamate in the intracellular. L-glutamate:NAD+ oxidoreductase (transaminating) (EC 1.4.1.14), encoded by Entcl_0484 or Entcl_0485 or Entcl_2279 or Entcl_2600 or Entcl_2857 or Entcl_3141 or MetaCyc_GH9V_492_MONOMER or MetaCyc_GH9V_2851_MONOMER.
- H2O + NAD(+) + L-glutamate <-> H(+) + NADH(2-) + NH4(+) + 2-oxoglutarate in the intracellular. L-glutamate:NAD+ oxidoreductase (deaminating) (EC 1.4.1.2, 1.4.1.3, 1.4.1.4), encoded by Entcl_2279 or Entcl_2600 or Entcl_0484 or Entcl_0485 or Entcl_2857.
- H2O + NADP(+) + L-glutamate <-> H(+) + NH4(+) + 2-oxoglutarate + NADPH in the intracellular. L-Glutamate:NADP+ oxidoreductase (deaminating) (EC 1.4.1.13, 1.4.1.2, 1.4.1.3, 1.4.1.4), encoded by Entcl_2279 or Entcl_2600 or Entcl_0484 or Entcl_0485 or Entcl_2857 or MetaCyc_GH9V_492_MONOMER or MetaCyc_GH9V_2851_MONOMER or MetaCyc_GH9V_2649_MONOMER.
- 4-oxobutanoate + L-glutamate <-> 4-aminobutanoate + 2-oxoglutarate in the intracellular. 4-aminobutanoate:2-oxoglutarate aminotransferase (EC 2.6.1.19), encoded by Entcl_0285 or MetaCyc_GH9V_287_MONOMER.
- 4-oxobutanoate + L-alanine zwitterion <-> 4-aminobutanoate + pyruvate in the intracellular. 4-aminobutyrate transaminase (pyruvate dependent) (EC 2.6.1.-, 2.6.1.96), encoded by Entcl_0285.
- H(+) + L-glutamate <-> CO(2) + 4-aminobutanoate in the intracellular. L-glutamate 1-carboxy-lyase (4-aminobutanoate-forming) (EC 4.1.1.15, 4.1.1.19), encoded by MetaCyc_GH9V_2362_MONOMER.
- 3 H(+) + carbamoyl phosphate(2-) + 2 ADP + phosphate <-> CO(2) + NH4(+) + H2O + 2 ATP in the intracellular. Carbon-dioxide:ammonia ligase (ADP-forming,carbamate-phosphorylating) (EC 6.3.4.16), encoded by Entcl_0076 or Entcl_2788 or Entcl_3900 or MetaCyc_GH9V_3758_MONOMER or MetaCyc_GH9V_3759_MONOMER.
- H2O + dioxygen + L-aspartate(1-) <-> NH4(+) + hydrogen peroxide + oxaloacetate in the intracellular. L-Aspartic acid:oxygen oxidoreductase (deaminating) (EC 1.4.3.15, 1.4.3.16, 1.4.3.2), encoded by Entcl_1173.
- NH4(+) + fumarate(2-) <-> L-aspartate(1-) in the intracellular. L-Aspartate ammonia-lyase (EC 3.5.1.38, 4.3.1.1), encoded by Entcl_4014 or MetaCyc_GH9V_4094_MONOMER.
- D-aspartate(1-) <-> L-aspartate(1-) in the intracellular. aspartate racemase (EC 5.1.1.13), encoded by Entcl_4331 or MetaCyc_GH9V_902_MONOMER or MetaCyc_GH9V_4436_MONOMER.
- H(+) + diphosphate(3-) + AMP + (N(omega)-L-arginino)succinate(1-) <-> L-citrulline zwitterion + ATP + L-aspartate(1-) in the intracellular. L-Citrulline:L-aspartate ligase (AMP-forming) (EC 6.3.4.5), encoded by Entcl_0526 or MetaCyc_GH9V_535_MONOMER.
- pyruvate + L-aspartate(1-) <-> L-alanine zwitterion + oxaloacetate in the intracellular. L-alanine:oxaloacetate aminotransferase (EC 2.6.1.12), encoded by Entcl_1439.
- pyruvate + glycine <-> L-alanine zwitterion + glyoxylate in the intracellular. L-Alanine:glyoxylate aminotransferase (EC 2.6.1.44), encoded by Entcl_1439.
- H2O + L-alanine zwitterion + NAD(+) <-> H(+) + NADH(2-) + NH4(+) + pyruvate in the intracellular. L-Alanine:NAD+ oxidoreductase (deaminating) (EC 1.4.1.1), encoded by Entcl_1439.
- 2 H(+) + NADH(2-) + succinate(2-) <-> 4-oxobutanoate + H2O + NAD(+) in the intracellular. Succinate-semialdehyde:NAD+ oxidoreductase (EC 1.2.1.16, 1.2.1.24), encoded by Entcl_0876 or Entcl_2810.
- 2 H2O + (S)-1-pyrroline-5-carboxylate + NAD(+) <-> H(+) + NADH(2-) + L-glutamate in the intracellular. (S)-1-pyrroline-5-carboxylate:NAD+ oxidoreductase (EC 1.5.1.-, 1.5.1.12), encoded by Entcl_2765.
- H(+) + L-glutamine zwitterion + ADP + phosphate <-> NH4(+) + ATP + L-glutamate in the intracellular. L-Glutamate:ammonia ligase (ADP-forming) (EC 6.3.1.2), encoded by Entcl_4384 or Entcl_1728 or Entcl_2289 or MetaCyc_GH9V_1626_MONOMER or MetaCyc_GH9V_4489_MONOMER.
- H2O + L-glutamine zwitterion <-> NH4(+) + L-glutamate in the intracellular. L-Glutamine amidohydrolase (EC 1.4.1.13, 1.4.7.1, 3.5.1.2, 3.5.1.38, 4.3.3.6, 6.3.5.4, 6.3.5.5), encoded by Entcl_1728 or Entcl_2289 or Entcl_4384 or MetaCyc_GH9V_492_MONOMER or MetaCyc_GH9V_2851_MONOMER or MetaCyc_GH9V_3198_MONOMER or MetaCyc_GH9V_3758_MONOMER or MetaCyc_GH9V_3759_MONOMER or MetaCyc_GH9V_493_MONOMER or MetaCyc_GH9V_1767_MONOMER or MetaCyc_GH9V_2338_MONOMER.
- 2 H2O + (S)-1-pyrroline-5-carboxylate + NADP(+) <-> H(+) + NADPH + L-glutamate in the intracellular. (S)-1-pyrroline-5-carboxylate:NADP+ oxidoreductase (EC 1.5.1.12), encoded by Entcl_2765 or MetaCyc_GH9V_2433_MONOMER or MetaCyc_GH9V_2816_MONOMER.
- L-glutamine zwitterion + beta-D-fructofuranose 6-phosphate(2-) <-> 2-ammonio-2-deoxy-D-glucopyranose 6-phosphate(1-) + L-glutamate in the intracellular. L-glutamine:D-fructose-6-phosphate isomerase (deaminating) (EC 2.6.1.16), encoded by Entcl_4424 or Entcl_2672 or Entcl_3137 or Entcl_4298 or MetaCyc_GH9V_4533_MONOMER.
- 2 H(+) + succinate(2-) + NADPH <-> 4-oxobutanoate + H2O + NADP(+) in the intracellular. Succinate-semialdehyde:NADP+ oxidoreductase (EC 1.2.1.16, 1.2.1.79), encoded by Entcl_0876 or Entcl_2810 or MetaCyc_GH9V_892_MONOMER or MetaCyc_GH9V_2861_MONOMER.
- L-argininium(1+) + fumarate(2-) <-> (N(omega)-L-arginino)succinate(1-) in the intracellular. 2-(Nomega-L-arginino)succinate arginine-lyase (fumarate-forming) (EC 4.3.2.1), encoded by Entcl_4281 or MetaCyc_GH9V_4386_MONOMER.

Subsystem: Alanine, aspartate and glutamate metabolism